One subsystem of 699035.5 (emmamglass/PATHGENN), a genome-scale metabolic model of Clostridioides difficile M120: 12 reactions and 19 genes.
The model file names no subsystems; reactions are grouped by the subsystem or pathway that their identifiers have in BiGG, VMH, KEGG or MetaCyc, so a group may be only a fragment of its pathway.
The model names genes by KEGG entries, such as bcf:bcf_13095. These are probably homologs, not this organism's own genes.

1. Glycerophosphodiester phosphodiesterase (Glycerophosphoethanolamine), EC 3.1.4.2, 3.1.4.46
   Glycerophosphoethanolamine + H2O => Glycerol-3-phosphate + Aminoethanol + H+  (cytosol)
   Genes: bcf:bcf_13095 or mana:MAMMFC1_04217 or cdf:CD630_16660 or cdc:CD196_1271

2. 1.1.1.8-RXN, EC 1.1.1.94
   NAD + Glycerol-3-phosphate <=> Glycerone-phosphate + NADH + H+  (cytosol)
   Genes: pdc:CDIF630_02884

3. Glycerol-3-Phosphate Dehydrogenase (Nad(P)+)-(Nadp), EC 1.1.1.94
   NADP + Glycerol-3-phosphate <=> NADPH + H+ + Glycerone-phosphate  (cytosol)
   Genes: pdc:CDIF630_02884

4. CDPdiacylglycerol:sn-glycerol-3-phosphate 3-phosphatidyltransferase, EC 2.7.8.5
   CDP-diacylglycerol + Glycerol-3-phosphate <=> CMP + H+ + Phosphatidylglycerophosphate  (cytosol)
   Genes: cdf:CD630_13270

5. Phosphatidylglycerophosphate phosphohydrolase, EC 3.1.3.27
   Phosphatidylglycerophosphate + H2O <=> Phosphate + Phosphatidylglycerol  (cytosol)
   Genes: pib:BBD41_25135

6. cardiolipin synthase, EC 2.7.8.-
   2 Phosphatidylglycerol <=> Glycerol + Cardiolipin  (cytosol)
   Genes: cdf:CD630_34040 or caba:SBC2_45820 or cdc:CD196_0205 or anr:Ana3638_18280 or xph:XppCFBP6546_13635

7. CTP:sn-glycerol-3-phosphate cytidylyltransferase, EC 2.7.7.39
   CTP + Glycerol-3-phosphate => CDPglycerol + PPi  (cytosol)

8. Ethanolamine Ammonia-Lyase (Acetaldehyde-Forming), EC 4.3.1.7
   Aminoethanol => NH3 + Acetaldehyde  (cytosol)
   Genes: cdf:CD630_19130 or cdf:CD630_19140 or cdc:CD196_1787

9. Sn-Glycero-3-Phosphocholine Glycerophosphohydrolase, EC 3.1.4.2, 3.1.4.46
   Glycerophosphocholine + H2O => Choline + H+ + Glycerol-3-phosphate  (cytosol)
   Genes: bcf:bcf_13095 or mana:MAMMFC1_04217 or cdf:CD630_16660 or cdc:CD196_1271

10. Phsophatidyl-L-serine carboxy-lyase, EC 4.1.1.65
   ps_BS + H+ <=> Phosphatidylethanolamine + CO2  (cytosol)
   Genes: lbj:LBJ_1632 or lbl:LBL_1850

11. Geranylgeranyl Diphosphate:Sn-3-O-(Geranylgeranyl)Glycerol 1-Phosphate Geranylgeranyltransferase, EC 2.5.1.42
   sn-3-O-(Geranylgeranyl)glycerol 1-phosphate + Geranylgeranyl diphosphate => 2,3-Bis-O-(geranylgeranyl)glycerol 1-phosphate + PPi + H+  (cytosol)
   Genes: pto:PTO0182

12. CTP:phosphatidate cytidyltransferase, EC 2.7.7.41
   CTP + 1,2-diacyl-sn-glycerol 3-phosphate <=> PPi + CDP-diacylglycerol  (cytosol)
   Genes: cdf:CD630_21350

Genes: bcf:bcf_13095, mana:MAMMFC1_04217, cdf:CD630_16660, cdc:CD196_1271, pdc:CDIF630_02884, cdf:CD630_34040, caba:SBC2_45820, cdc:CD196_0205, anr:Ana3638_18280, xph:XppCFBP6546_13635, lbj:LBJ_1632, lbl:LBL_1850, pib:BBD41_25135, pto:PTO0182, cdf:CD630_19130, cdf:CD630_19140, cdc:CD196_1787, cdf:CD630_13270, cdf:CD630_21350

Subsystem: Glycerophospholipid metabolism